pairedModel_B2R09_Kbase.sbml_I3M17_Kbase (ashi198/FBA_analysis): Exchange and demand reactions
Organism: an organism or community that the file does not name
6 reactions.

Boundary reactions, cytosol_0, enters the system: DNA replication; RNA transcription; Protein biosynthesis; DNA replication; RNA transcription; Protein biosynthesis.